superpathway of histidine, purine, and pyrimidine biosynthesis in an organism or community that the file does not name
Subsystem of soybeangeorge (diCenzo-Lab/011_2023_Soybean_FBA), a genome-scale metabolic model of an organism or community that the file does not name. It holds 12 reactions and 48 genes.
The model file names no subsystems; reactions are grouped by the subsystem or pathway that their identifiers have in BiGG, VMH, KEGG or MetaCyc, so a group may be only a fragment of its pathway.

- L-ASPARTATE p + carbamoyl-phosphate → H+ + phosphate + N-carbamoyl-L-aspartate in the plastid. Carbamoyl-phosphate:L-aspartate carbamoyltransferase, encoded by GN7V-41152 or GN7V-41719 or GN7V-48279 or GN7V-49752 or GN7V-57256.
- H+ + N-carbamoyl-L-aspartate → H2O + DI-H-OROTATE p in the plastid. (S)-Dihydroorotate amidohydrolase, encoded by GN7V-40596 or GN7V-55078 or GN7V-59501.
- H+ + orotidine 5'-phosphate → CARBON-DIOXIDE p + UMP in the plastid. Orotidine-5'-phosphate carboxy-lyase, encoded by GN7V-65730 or GN7V-47880 or GN7V-50831 or GN7V-51377 or GN7V-57705 or GN7V-59686.
- diphosphate + orotidine 5'-phosphate ⇌ 5-phospho-α-D-ribose 1-diphosphate + OROTATE p in the plastid. Orotidine-5'-phosphate:pyrophosphate phosphoribosyltransferase, encoded by GN7V-65730 or GN7V-47880 or GN7V-50831 or GN7V-51377 or GN7V-57705 or GN7V-59686.
- ATP + D-ribose 5-phosphate → H+ + AMP + 5-phospho-α-D-ribose 1-diphosphate in the cytosol. ATP:D-ribose-5-phosphate pyrophosphotransferase, encoded by GN7V-40519 or GN7V-40545 or GN7V-41199 or GN7V-42011 or GN7V-49448 or GN7V-52088 or GN7V-56598 or GN7V-61153.
- D-ribose 5-phosphate + ATP → H+ + AMP p + 5-phospho-α-D-ribose 1-diphosphate in the plastid. ATP:D-ribose-5-phosphate pyrophosphotransferase, encoded by GN7V-40519 or GN7V-40545 or GN7V-41199 or GN7V-42011 or GN7V-49448 or GN7V-52088 or GN7V-56598 or GN7V-61153.
- ATP + UMP → UDP + ADP in the cytosol. ATP:nucleoside-phosphate phosphotransferase, encoded by GN7V-57478 or GN7V-53822 or GN7V-64854 or GN7V-65695 or GN7V-40717 or GN7V-45173 or GN7V-46606 or GN7V-51778 or GN7V-54241 or GN7V-54701 or GN7V-57850 or GN7V-61518.
- DI-H-OROTATE c + an ubiquinone → an ubiquinol + OROTATE c in the cytosol. dihydroorotate dehydrogenase, encoded by GN7V-51930 or GN7V-62675.
- UDP + ATP → ADP + UTP c in the cytosol. ATP:nucleoside-diphosphate phosphatransferase, encoded by GN7V-52215 or GN7V-45814 or GN7V-63860 or GN7V-56959.
- H2O + ATP + UTP c + L-glutamine → 2 H+ + L-glutamate + phosphate + ADP + CTP c in the cytosol. UTP:ammonia ligase(ADP-forming), encoded by GN7V-41501 or GN7V-44551 or GN7V-45770 or GN7V-47508 or GN7V-50308 or GN7V-58332 or GN7V-59284 or GN7V-62443.
- ATP + UDP → ADP + UTP in the mitochondrion. ATP:nucleoside-diphosphate phosphatransferase, encoded by GN7V-52215 or GN7V-45814 or GN7V-63860 or GN7V-56959.
- ATP + UDP → ADP + UTP p in the plastid. ATP:nucleoside-diphosphate phosphatransferase, encoded by GN7V-52215 or GN7V-45814 or GN7V-63860 or GN7V-56959.